Amino acids and related molecules in an organism or community that the file does not name
Subsystem of SRR9222021.asm1 (Gibbons-Lab/2021_microbiome_course_data), a genome-scale metabolic model of an organism or community that the file does not name. It holds 20 reactions and 12 genes.
The model file names no subsystems; reactions are grouped by the subsystem or pathway that their identifiers have in BiGG, VMH, KEGG or MetaCyc, so a group may be only a fragment of its pathway.

reaction | equation | compartment | EC | gene rule | PMID
APATi: Tetrahydrodipicolinate acetyltransferase | Acetyl-CoA + H2O + 2,3,4,5-Tetrahydrodipicolinate <=> N Acetyl L 2 amino 6 oxopimelate + Coenzyme A | cytosol | 2.3.1.-, 2.3.1.89 | - | -
APTA1i: Acetyl L L diaminopimelate aminotransferase | N Acetyl L 2 amino 6 oxopimelate + L-Glutamate => N6 Acetyl LL 2 6 diaminopimelate + 2-Oxoglutarate | cytosol | - | k141_81_41 | -
ADPDA: N6 acetyl LL 2 6 diaminoheptanedioate amidohydrolase | N6 Acetyl LL 2 6 diaminopimelate + H2O <=> LL-2,6-Diaminoheptanedioate + Acetate | cytosol | - | - | -
HSTPTr: Histidinol phosphate transaminase | L-Glutamate + 3-(Imidazol-4-yl)-2-oxopropyl phosphate <=> 2-Oxoglutarate + L-Histidinol phosphate | cytosol | 2.6.1.9 | k141_65_50 | -
ORNTA_1: Ornithine transaminase | 2-Oxoglutarate + L Ornithine => L-Glutamate 5-semialdehyde + L-Glutamate | cytosol | 2.6.1.13 | k141_44_9 | -
ARGN_1: Arginase | L-Arginine + H2O => L Ornithine + Urea | cytosol | 3.5.3.1 | k141_44_10 | -
DHAD3: Dihydroxy acid dehydratase  2 3 dihydroxy 3 methylpentanoate | (R)-2,3-Dihydroxy-3-methylpentanoate => R 2 Oxo 3 methylpentanoate + H2O | cytosol | - | k141_18_103 | -
ILEDHr: Isoleucine dehydrogenase | H2O + L-Isoleucine + Nicotinamide adenine dinucleotide <=> R 2 Oxo 3 methylpentanoate + H+ + Nicotinamide adenine dinucleotide - reduced + Ammonium | cytosol | 1.4.1.20, 1.4.1.9 | - | -
IG3PS_1: Imidazole glycerol 3 phosphate synthase | L-Glutamine + 5-[(5-phospho-1-deoxyribulos-1-ylamino)methylideneamino]-1-(5-phosphoribosyl)imidazole-4-carboxamide => 5-Amino-1-(5-Phospho-D-ribosyl)imidazole-4-carboxamide + D-erythro-1-(Imidazol-4-yl)glycerol 3-phosphate + L-Glutamate + H+ | cytosol | 2.4.2.-, 4.1.3.- | k141_131_3 | -
IGPDH_1: Imidazoleglycerol phosphate dehydratase | D-erythro-1-(Imidazol-4-yl)glycerol 3-phosphate => H2O + 3-(Imidazol-4-yl)-2-oxopropyl phosphate | cytosol | 4.2.1.19 | k141_65_49 | -
IZPN_1: Imidazolonepropionase | 4-Imidazolone-5-propanoate + H2O => N-Formimidoyl-L-glutamate | cytosol | 3.5.2.7 | k141_121_18 | -
METSR_S1: L methionine S oxide reductase  trdrd | L Methionine S oxide + Reduced thioredoxin => H2O + L-Methionine + Oxidized thioredoxin | cytosol | 1.8.4.13, 1.8.4.14 | k141_125_10 | -
METSR_R2: L methionine R oxide  H2O2 | Hydrogen peroxide + L-Methionine => H2O + L methionine R oxide | cytosol | - | k141_125_10 | -
METSR_R1: L methionine R oxide reductase  trdrd | L methionine R oxide + Reduced thioredoxin => H2O + L-Methionine + Oxidized thioredoxin | cytosol | - | k141_125_10 | -
PRAMPC_1: Phosphoribosyl AMP cyclohydrolase | H2O + 1-(5-Phosphoribosyl)-AMP => 1-(5-Phosphoribosyl)-5-[(5-phosphoribosylamino)methylideneamino]imidazole-4-carboxamide | cytosol | 3.5.4.19 | k141_131_4 | -
RHCYS: 5 deoxyribos 5 ylhomocysteinase | H2O + S-Ribosyl-L-homocysteine => L-Homocysteine + D-Ribose | cytosol | 4.4.1.21 | - | -
SALADC2: Sulfinoalanine decarboxylase | L-Cysteate + H+ => CO2 + Taurine | cytosol | 4.1.1.15, 4.1.1.29 | - | -
SHSL3: O succinylhomoserine lyase  methanethiol | Methanethiol + O-Succinyl-L-homoserine => H+ + L-Methionine + Succinate | cytosol | 4.2.99.9 | k141_116_81 | -
TRPAS1: Tryptophanase  L cysteine | L-Cysteine + H2O => Hydrogen sulfide + Ammonium + Pyruvate | cytosol | 4.4.1.1, 4.4.1.28, 4.4.1.8 | k141_116_81 | -
UNK5: 2 keto 4 methylthiobutyrate transamination | 2-keto-4-methylthiobutyrate + L-Aspartate => L-Methionine + Oxaloacetate | cytosol | - | k141_49_109 | -

Genes: k141_81_41, k141_44_10, k141_18_103, k141_65_50, k141_131_3, k141_65_49, k141_121_18, k141_125_10, k141_44_9, k141_131_4, k141_116_81, k141_49_109